Taurine and hypotaurine metabolism in Alteromonas australica
Subsystem of KBase model GCF_000730385.1, a genome-scale metabolic model of Alteromonas australica. It holds 3 reactions and 4 genes.
The model file names no subsystems; reactions are grouped by the subsystem or pathway that their identifiers have in BiGG, VMH, KEGG or MetaCyc, so a group may be only a fragment of its pathway.

- ATP + Acetate <=> ADP + Acetylphosphate in the cytosol. ATP:acetate phosphotransferase (EC 2.7.2.1, 2.7.2.15), encoded by EP13_RS07280.
- Phosphate + Acetyl-CoA <=> CoA + Acetylphosphate in the cytosol. acetyl-CoA:phosphate acetyltransferase (EC 2.3.1.8), encoded by pta [EP13_RS07285].
- O2 + 2-Oxoglutarate + Taurine => CO2 + Succinate + Sulfite + Aminoacetaldehyde in the cytosol. Taurine, 2-oxoglutarate:O2 oxidoreductase (sulfite-forming) (EC 1.14.11.17), encoded by EP13_RS17980 and EP13_RS17940.